Cardiolipin Biosynthesis CL(16:0/19:0/i-24:0/a-25:0) (SMP0206910)

Organism: Homo sapiens
Category: Metabolite Pathway / Metabolic

Description:
Cardiolipin (CL) is an important component of the inner mitochondrial membrane where it constitutes about 20% of the total lipid composition. It is essential for the optimal function of numerous enzymes that are involved in mitochondrial energy metabolism (Wikipedia). Cardiolipin biosynthesis occurs mainly in the mitochondria, but there also exists an alternative synthesis route for CDP-diacylglycerol that takes place in the endoplasmic reticulum. This second route may supplement this pathway. All membrane-localized enzymes are coloured dark green in the image. First, dihydroxyacetone phosphate (or glycerone phosphate) from glycolysis is used by the cytosolic enzyme glycerol-3-phosphate dehydrogenase [NAD(+)] to synthesize sn-glycerol 3-phosphate. Second, the mitochondrial outer membrane enzyme glycerol-3-phosphate acyltransferase esterifies an acyl-group to the sn-1 position of sn-glycerol 3-phosphate to form 1-acyl-sn-glycerol 3-phosphate (lysophosphatidic acid or LPA). Third, the enzyme 1-acyl-sn-glycerol-3-phosphate acyltransferase converts LPA into phosphatidic acid (PA or 1,2-diacyl-sn-glycerol 3-phosphate) by esterifying an acyl-group to the sn-2 position of the glycerol backbone. PA is then transferred to the inner mitochondrial membrane to continue cardiolipin synthesis. Fourth, magnesium-dependent phosphatidate cytidylyltransferase catalyzes the conversion of PA into CDP-diacylglycerol. Fifth, CDP-diacylglycerol--glycerol-3-phosphate 3-phosphatidyltransferase synthesizes phosphatidylglycerophosphate (PGP). Sixth, phosphatidylglycerophosphatase and protein-tyrosine phosphatase dephosphorylates PGP to form phosphatidylglycerol (PG). Last, cardiolipin synthase catalyzes the synthesis of cardiolipin by transferring a phosphatidyl group from a second CDP-diacylglycerol to PG. It requires a divalent metal cation cofactor.

References:
PMID 16678169, PMID 21173190, PMID 22409430, PMID 18238778, PMID 16460752, PMID 24549054, PMID 7772607, PMID 14702039, PMID 17974005